Metabolic pathways - Dipodomys merriami (Merriam's kangaroo rat) (part 1 of 12)
KEGG pathway dmer01100
Organism: Dipodomys merriami (Merriam's kangaroo rat) (Eukaryotes > Animals > Mammals > Rodents)
The steps and any description are KEGG's general ones. This genome's genes are matched to them by orthology.
Only part of this genome's gene assignments is listed here.
Class: Pathway map

[Fatty acid biosynthesis, elongation (module M00083, complete in this genome)]
(1) Acetyl-[acyl-carrier protein] + Malonyl-[acyl-carrier protein] <=> Acetoacetyl-[acp]. Acetyl-[acyl-carrier protein] + Malonyl-[acyl-carrier protein] <=> Acetoacetyl-[acp] + CO2 + Acyl-carrier protein (R04355, EC 2.3.1.179, 2.3.1.85). Catalysed by fatty acid synthase, animal type: Fasn (138833275); 3-oxoacyl-[acyl-carrier-protein] synthase II: Oxsm (138824687).
(2) Acetoacetyl-[acp] <=> (3R)-3-Hydroxybutanoyl-[acyl-carrier protein]. (3R)-3-Hydroxybutanoyl-[acyl-carrier protein] + NADP+ <=> Acetoacetyl-[acp] + NADPH + H+ (R04533, EC 2.3.1.85, 1.1.1.-). Catalysed by fatty acid synthase, animal type: Fasn; carbonyl reductase 4 / 3-oxoacyl-[acyl-carrier protein] reductase beta subunit: Cbr4 (138823300).
(3) (3R)-3-Hydroxybutanoyl-[acyl-carrier protein] <=> But-2-enoyl-[acyl-carrier protein]. (3R)-3-Hydroxybutanoyl-[acyl-carrier protein] <=> But-2-enoyl-[acyl-carrier protein] + H2O (R04428, EC 2.3.1.85, 4.2.1.-). Catalysed by fatty acid synthase, animal type: Fasn; 3-hydroxyacyl-thioester dehydratase, animal type: Htd2 (138824707).
(4) But-2-enoyl-[acyl-carrier protein] <=> Butyryl-[acp]. Butyryl-[acp] + NADP+ <=> But-2-enoyl-[acyl-carrier protein] + NADPH + H+ (R04430, EC 2.3.1.85, 1.3.1.-). Catalysed by fatty acid synthase, animal type: Fasn; mitochondrial enoyl-[acyl-carrier protein] reductase / trans-2-enoyl-CoA reductase: Mecr (138838205).
(5) Butyryl-[acp] + Malonyl-[acyl-carrier protein] <=> 3-Oxohexanoyl-[acp]. Butyryl-[acp] + Malonyl-[acyl-carrier protein] <=> 3-Oxohexanoyl-[acp] + CO2 + Acyl-carrier protein (R04952, EC 2.3.1.179, 2.3.1.85). Catalysed by fatty acid synthase, animal type: Fasn; 3-oxoacyl-[acyl-carrier-protein] synthase II: Oxsm.
(6) 3-Oxohexanoyl-[acp] <=> (3R)-3-Hydroxyhexanoyl-[acyl-carrier protein]. (3R)-3-Hydroxyhexanoyl-[acyl-carrier protein] + NADP+ <=> 3-Oxohexanoyl-[acp] + NADPH + H+ (R04953, EC 2.3.1.85, 1.1.1.-). Catalysed by fatty acid synthase, animal type: Fasn; carbonyl reductase 4 / 3-oxoacyl-[acyl-carrier protein] reductase beta subunit: Cbr4.
(7) (3R)-3-Hydroxyhexanoyl-[acyl-carrier protein] <=> trans-Hex-2-enoyl-[acp]. (3R)-3-Hydroxyhexanoyl-[acyl-carrier protein] <=> trans-Hex-2-enoyl-[acp] + H2O (R04954, EC 2.3.1.85, 4.2.1.-). Catalysed by fatty acid synthase, animal type: Fasn; 3-hydroxyacyl-thioester dehydratase, animal type: Htd2.
(8) trans-Hex-2-enoyl-[acp] <=> Hexanoyl-[acp]. Hexanoyl-[acp] + NADP+ <=> trans-Hex-2-enoyl-[acp] + NADPH + H+ (R04956, EC 2.3.1.85, 1.3.1.-). Catalysed by fatty acid synthase, animal type: Fasn; mitochondrial enoyl-[acyl-carrier protein] reductase / trans-2-enoyl-CoA reductase: Mecr.
(9) Hexanoyl-[acp] + Malonyl-[acyl-carrier protein] <=> 3-Oxooctanoyl-[acp]. Hexanoyl-[acp] + Malonyl-[acyl-carrier protein] <=> 3-Oxooctanoyl-[acp] + CO2 + Acyl-carrier protein (R04957, EC 2.3.1.179, 2.3.1.85). Catalysed by fatty acid synthase, animal type: Fasn; 3-oxoacyl-[acyl-carrier-protein] synthase II: Oxsm.
(10) 3-Oxooctanoyl-[acp] <=> (3R)-3-Hydroxyoctanoyl-[acyl-carrier protein]. (3R)-3-Hydroxyoctanoyl-[acyl-carrier protein] + NADP+ <=> 3-Oxooctanoyl-[acp] + NADPH + H+ (R04536, EC 2.3.1.85, 1.1.1.-). Catalysed by fatty acid synthase, animal type: Fasn; carbonyl reductase 4 / 3-oxoacyl-[acyl-carrier protein] reductase beta subunit: Cbr4.
(11) (3R)-3-Hydroxyoctanoyl-[acyl-carrier protein] <=> trans-Oct-2-enoyl-[acp]. (3R)-3-Hydroxyoctanoyl-[acyl-carrier protein] <=> trans-Oct-2-enoyl-[acp] + H2O (R04537, EC 2.3.1.85, 4.2.1.-). Catalysed by fatty acid synthase, animal type: Fasn; 3-hydroxyacyl-thioester dehydratase, animal type: Htd2.
(12) trans-Oct-2-enoyl-[acp] <=> Octanoyl-[acp]. Octanoyl-[acp] + NADP+ <=> trans-Oct-2-enoyl-[acp] + NADPH + H+ (R04959, EC 2.3.1.85, 1.3.1.-). Catalysed by fatty acid synthase, animal type: Fasn; mitochondrial enoyl-[acyl-carrier protein] reductase / trans-2-enoyl-CoA reductase: Mecr.
(13) Octanoyl-[acp] + Malonyl-[acyl-carrier protein] <=> 3-Oxodecanoyl-[acp]. Octanoyl-[acp] + Malonyl-[acyl-carrier protein] <=> 3-Oxodecanoyl-[acp] + CO2 + Acyl-carrier protein (R04960, EC 2.3.1.179, 2.3.1.85). Catalysed by fatty acid synthase, animal type: Fasn; 3-oxoacyl-[acyl-carrier-protein] synthase II: Oxsm.
(14) 3-Oxodecanoyl-[acp] <=> (3R)-3-Hydroxydecanoyl-[acyl-carrier protein]. (3R)-3-Hydroxydecanoyl-[acyl-carrier protein] + NADP+ <=> 3-Oxodecanoyl-[acp] + NADPH (R04534, EC 2.3.1.85, 1.1.1.-). Catalysed by fatty acid synthase, animal type: Fasn; carbonyl reductase 4 / 3-oxoacyl-[acyl-carrier protein] reductase beta subunit: Cbr4.
(15) (3R)-3-Hydroxydecanoyl-[acyl-carrier protein] <=> trans-Dec-2-enoyl-[acp]. (3R)-3-Hydroxydecanoyl-[acyl-carrier protein] <=> trans-Dec-2-enoyl-[acp] + H2O (R04535, EC 2.3.1.85, 4.2.1.-). Catalysed by fatty acid synthase, animal type: Fasn; 3-hydroxyacyl-thioester dehydratase, animal type: Htd2.
(16) trans-Dec-2-enoyl-[acp] <=> Decanoyl-[acp]. Decanoyl-[acp] + NADP+ <=> trans-Dec-2-enoyl-[acp] + NADPH + H+ (R04962, EC 2.3.1.85, 1.3.1.-). Catalysed by fatty acid synthase, animal type: Fasn; mitochondrial enoyl-[acyl-carrier protein] reductase / trans-2-enoyl-CoA reductase: Mecr.
(17) Decanoyl-[acp] + Malonyl-[acyl-carrier protein] <=> 3-Oxododecanoyl-[acp]. Decanoyl-[acp] + Malonyl-[acyl-carrier protein] <=> 3-Oxododecanoyl-[acp] + CO2 + Acyl-carrier protein (R04963, EC 2.3.1.179, 2.3.1.85). Catalysed by fatty acid synthase, animal type: Fasn; 3-oxoacyl-[acyl-carrier-protein] synthase II: Oxsm.
(18) 3-Oxododecanoyl-[acp] <=> (3R)-3-Hydroxydodecanoyl-[acyl-carrier protein]. (3R)-3-Hydroxydodecanoyl-[acyl-carrier protein] + NADP+ <=> 3-Oxododecanoyl-[acp] + NADPH + H+ (R04964, EC 2.3.1.85, 1.1.1.-). Catalysed by fatty acid synthase, animal type: Fasn; carbonyl reductase 4 / 3-oxoacyl-[acyl-carrier protein] reductase beta subunit: Cbr4.
(19) (3R)-3-Hydroxydodecanoyl-[acyl-carrier protein] <=> trans-Dodec-2-enoyl-[acp]. (3R)-3-Hydroxydodecanoyl-[acyl-carrier protein] <=> trans-Dodec-2-enoyl-[acp] + H2O (R04965, EC 2.3.1.85, 4.2.1.-). Catalysed by fatty acid synthase, animal type: Fasn; 3-hydroxyacyl-thioester dehydratase, animal type: Htd2.
(20) trans-Dodec-2-enoyl-[acp] <=> Dodecanoyl-[acyl-carrier protein]. Dodecanoyl-[acyl-carrier protein] + NADP+ <=> trans-Dodec-2-enoyl-[acp] + NADPH + H+ (R04725, EC 2.3.1.85, 1.3.1.-). Catalysed by fatty acid synthase, animal type: Fasn; mitochondrial enoyl-[acyl-carrier protein] reductase / trans-2-enoyl-CoA reductase: Mecr.
(21) Dodecanoyl-[acyl-carrier protein] + Malonyl-[acyl-carrier protein] <=> 3-Oxotetradecanoyl-[acp]. Dodecanoyl-[acyl-carrier protein] + Malonyl-[acyl-carrier protein] <=> 3-Oxotetradecanoyl-[acp] + CO2 + Acyl-carrier protein (R04726, EC 2.3.1.179, 2.3.1.85). Catalysed by fatty acid synthase, animal type: Fasn; 3-oxoacyl-[acyl-carrier-protein] synthase II: Oxsm.
(22) 3-Oxotetradecanoyl-[acp] <=> (3R)-3-Hydroxytetradecanoyl-[acyl-carrier protein]. (3R)-3-Hydroxytetradecanoyl-[acyl-carrier protein] + NADP+ <=> 3-Oxotetradecanoyl-[acp] + NADPH + H+ (R04566, EC 2.3.1.85, 1.1.1.-). Catalysed by fatty acid synthase, animal type: Fasn; carbonyl reductase 4 / 3-oxoacyl-[acyl-carrier protein] reductase beta subunit: Cbr4.
(23) (3R)-3-Hydroxytetradecanoyl-[acyl-carrier protein] <=> trans-Tetradec-2-enoyl-[acp]. (3R)-3-Hydroxytetradecanoyl-[acyl-carrier protein] <=> trans-Tetradec-2-enoyl-[acp] + H2O (R04568, EC 2.3.1.85, 4.2.1.-). Catalysed by fatty acid synthase, animal type: Fasn; 3-hydroxyacyl-thioester dehydratase, animal type: Htd2.
(24) trans-Tetradec-2-enoyl-[acp] <=> Tetradecanoyl-[acp]. Tetradecanoyl-[acp] + NADP+ <=> trans-Tetradec-2-enoyl-[acp] + NADPH + H+ (R04967, EC 2.3.1.85, 1.3.1.-). Catalysed by fatty acid synthase, animal type: Fasn; mitochondrial enoyl-[acyl-carrier protein] reductase / trans-2-enoyl-CoA reductase: Mecr.
(25) Tetradecanoyl-[acp] + Malonyl-[acyl-carrier protein] <=> 3-Oxohexadecanoyl-[acp]. Tetradecanoyl-[acp] + Malonyl-[acyl-carrier protein] <=> 3-Oxohexadecanoyl-[acp] + CO2 + Acyl-carrier protein (R04968, EC 2.3.1.179, 2.3.1.85). Catalysed by fatty acid synthase, animal type: Fasn; 3-oxoacyl-[acyl-carrier-protein] synthase II: Oxsm.
(26) 3-Oxohexadecanoyl-[acp] <=> (3R)-3-Hydroxypalmitoyl-[acyl-carrier protein]. (3R)-3-Hydroxypalmitoyl-[acyl-carrier protein] + NADP+ <=> 3-Oxohexadecanoyl-[acp] + NADPH + H+ (R04543, EC 2.3.1.85, 1.1.1.-). Catalysed by fatty acid synthase, animal type: Fasn; carbonyl reductase 4 / 3-oxoacyl-[acyl-carrier protein] reductase beta subunit: Cbr4.
(27) (3R)-3-Hydroxypalmitoyl-[acyl-carrier protein] <=> trans-Hexadec-2-enoyl-[acp]. (3R)-3-Hydroxypalmitoyl-[acyl-carrier protein] <=> trans-Hexadec-2-enoyl-[acp] + H2O (R04544, EC 2.3.1.85, 4.2.1.-). Catalysed by fatty acid synthase, animal type: Fasn; 3-hydroxyacyl-thioester dehydratase, animal type: Htd2.
(28) trans-Hexadec-2-enoyl-[acp] <=> Hexadecanoyl-[acp]. Hexadecanoyl-[acp] + NADP+ <=> trans-Hexadec-2-enoyl-[acp] + NADPH + H+ (R04970, EC 2.3.1.85, 1.3.1.-). Catalysed by fatty acid synthase, animal type: Fasn; mitochondrial enoyl-[acyl-carrier protein] reductase / trans-2-enoyl-CoA reductase: Mecr.

[beta-Oxidation (module M00087, complete in this genome)]
(1) Palmitoyl-CoA <=> trans-Hexadec-2-enoyl-CoA. Palmitoyl-CoA + FAD <=> trans-Hexadec-2-enoyl-CoA + FADH2 (R01279, EC 1.3.3.6, 1.3.8.7, 1.3.8.8, 1.3.8.9). Catalysed by acyl-CoA oxidase: Acox1 (138807321), Acox3 (138826535); acyl-CoA dehydrogenase: Acadm (138816991); long-chain-acyl-CoA dehydrogenase: Acadl (138824174); very long chain acyl-CoA dehydrogenase: Acadvl (138813264).
(2) trans-Hexadec-2-enoyl-CoA <=> (S)-3-Hydroxyhexadecanoyl-CoA. (S)-3-Hydroxyhexadecanoyl-CoA <=> trans-Hexadec-2-enoyl-CoA + H2O (R04738, EC 4.2.1.17). Catalysed by enoyl-CoA hydratase: Echs1 (138819847), 138822583; enoyl-CoA hydratase / 3-hydroxyacyl-CoA dehydrogenase / 3,2-trans-enoyl-CoA isomerase: 138832196; enoyl-CoA hydratase / long-chain 3-hydroxyacyl-CoA dehydrogenase: Hadha (138829105).
(3) (S)-3-Hydroxyhexadecanoyl-CoA <=> 3-Oxopalmitoyl-CoA. (S)-3-Hydroxyhexadecanoyl-CoA + NAD+ <=> 3-Oxopalmitoyl-CoA + NADH + H+ (R04737, EC 1.1.1.211, 1.1.1.35). Catalysed by 3-hydroxyacyl-CoA dehydrogenase: Hadh (138826976); enoyl-CoA hydratase / 3-hydroxyacyl-CoA dehydrogenase / 3,2-trans-enoyl-CoA isomerase: 138832196; enoyl-CoA hydratase / long-chain 3-hydroxyacyl-CoA dehydrogenase: Hadha.
(4) 3-Oxopalmitoyl-CoA <=> Tetradecanoyl-CoA + Acetyl-CoA. Tetradecanoyl-CoA + Acetyl-CoA <=> CoA + 3-Oxopalmitoyl-CoA (R03991, EC 2.3.1.16). Catalysed by acetyl-CoA acyltransferase 2: Acaa2 (138831998); acetyl-CoA acyltransferase: Hadhb (138829106); acetyl-CoA acyltransferase 1: Acaa1 (138841650).
(5) Tetradecanoyl-CoA <=> trans-Tetradec-2-enoyl-CoA. Tetradecanoyl-CoA + FAD <=> trans-Tetradec-2-enoyl-CoA + FADH2 (R03990, EC 1.3.3.6, 1.3.8.7, 1.3.8.8, 1.3.8.9). Catalysed by acyl-CoA oxidase: Acox1, Acox3; acyl-CoA dehydrogenase: Acadm; long-chain-acyl-CoA dehydrogenase: Acadl; very long chain acyl-CoA dehydrogenase: Acadvl.
(6) trans-Tetradec-2-enoyl-CoA <=> (S)-3-Hydroxytetradecanoyl-CoA. (S)-3-Hydroxytetradecanoyl-CoA <=> trans-Tetradec-2-enoyl-CoA + H2O (R04740, EC 4.2.1.17). Catalysed by enoyl-CoA hydratase: Echs1, 138822583; enoyl-CoA hydratase / 3-hydroxyacyl-CoA dehydrogenase / 3,2-trans-enoyl-CoA isomerase: 138832196; enoyl-CoA hydratase / long-chain 3-hydroxyacyl-CoA dehydrogenase: Hadha.
(7) (S)-3-Hydroxytetradecanoyl-CoA <=> 3-Oxotetradecanoyl-CoA. (S)-3-Hydroxytetradecanoyl-CoA + NAD+ <=> 3-Oxotetradecanoyl-CoA + NADH (R04739, EC 1.1.1.211, 1.1.1.35). Catalysed by 3-hydroxyacyl-CoA dehydrogenase: Hadh; enoyl-CoA hydratase / 3-hydroxyacyl-CoA dehydrogenase / 3,2-trans-enoyl-CoA isomerase: 138832196; enoyl-CoA hydratase / long-chain 3-hydroxyacyl-CoA dehydrogenase: Hadha.
(8) 3-Oxotetradecanoyl-CoA <=> Lauroyl-CoA + Acetyl-CoA. Lauroyl-CoA + Acetyl-CoA <=> CoA + 3-Oxotetradecanoyl-CoA (R03858, EC 2.3.1.16). Catalysed by acetyl-CoA acyltransferase 2: Acaa2; acetyl-CoA acyltransferase: Hadhb; acetyl-CoA acyltransferase 1: Acaa1.
(9) Lauroyl-CoA <=> 2-trans-Dodecenoyl-CoA. Lauroyl-CoA + FAD <=> 2-trans-Dodecenoyl-CoA + FADH2 (R03857, EC 1.3.3.6, 1.3.8.7, 1.3.8.8). Catalysed by acyl-CoA oxidase: Acox1, Acox3; acyl-CoA dehydrogenase: Acadm; long-chain-acyl-CoA dehydrogenase: Acadl.
(10) 2-trans-Dodecenoyl-CoA <=> (S)-3-Hydroxydodecanoyl-CoA. (S)-3-Hydroxydodecanoyl-CoA <=> 2-trans-Dodecenoyl-CoA + H2O (R04170, EC 4.2.1.17). Catalysed by enoyl-CoA hydratase: Echs1, 138822583; enoyl-CoA hydratase / 3-hydroxyacyl-CoA dehydrogenase / 3,2-trans-enoyl-CoA isomerase: 138832196; enoyl-CoA hydratase / long-chain 3-hydroxyacyl-CoA dehydrogenase: Hadha.
(11) (S)-3-Hydroxydodecanoyl-CoA <=> 3-Oxododecanoyl-CoA. (S)-3-Hydroxydodecanoyl-CoA + NAD+ <=> 3-Oxododecanoyl-CoA + NADH + H+ (R04741, EC 1.1.1.211, 1.1.1.35). Catalysed by 3-hydroxyacyl-CoA dehydrogenase: Hadh; enoyl-CoA hydratase / 3-hydroxyacyl-CoA dehydrogenase / 3,2-trans-enoyl-CoA isomerase: 138832196; enoyl-CoA hydratase / long-chain 3-hydroxyacyl-CoA dehydrogenase: Hadha.
(12) 3-Oxododecanoyl-CoA <=> Decanoyl-CoA + Acetyl-CoA. Decanoyl-CoA + Acetyl-CoA <=> CoA + 3-Oxododecanoyl-CoA (R04742, EC 2.3.1.16). Catalysed by acetyl-CoA acyltransferase 2: Acaa2; acetyl-CoA acyltransferase: Hadhb; acetyl-CoA acyltransferase 1: Acaa1.
(13) Decanoyl-CoA <=> trans-Dec-2-enoyl-CoA. Decanoyl-CoA + FAD <=> trans-Dec-2-enoyl-CoA + FADH2 (R04754, EC 1.3.3.6, 1.3.8.7, 1.3.8.8). Catalysed by acyl-CoA oxidase: Acox1, Acox3; acyl-CoA dehydrogenase: Acadm; long-chain-acyl-CoA dehydrogenase: Acadl.
(14) trans-Dec-2-enoyl-CoA <=> (S)-Hydroxydecanoyl-CoA. (S)-Hydroxydecanoyl-CoA <=> trans-Dec-2-enoyl-CoA + H2O (R04744, EC 4.2.1.17). Catalysed by enoyl-CoA hydratase: Echs1, 138822583; enoyl-CoA hydratase / 3-hydroxyacyl-CoA dehydrogenase / 3,2-trans-enoyl-CoA isomerase: 138832196; enoyl-CoA hydratase / long-chain 3-hydroxyacyl-CoA dehydrogenase: Hadha.
(15) (S)-Hydroxydecanoyl-CoA <=> 3-Oxodecanoyl-CoA. (S)-Hydroxydecanoyl-CoA + NAD+ <=> 3-Oxodecanoyl-CoA + NADH + H+ (R04743, EC 1.1.1.211, 1.1.1.35). Catalysed by 3-hydroxyacyl-CoA dehydrogenase: Hadh; enoyl-CoA hydratase / 3-hydroxyacyl-CoA dehydrogenase / 3,2-trans-enoyl-CoA isomerase: 138832196; enoyl-CoA hydratase / long-chain 3-hydroxyacyl-CoA dehydrogenase: Hadha.
(16) 3-Oxodecanoyl-CoA <=> Octanoyl-CoA + Acetyl-CoA. Octanoyl-CoA + Acetyl-CoA <=> CoA + 3-Oxodecanoyl-CoA (R03778, EC 2.3.1.16). Catalysed by acetyl-CoA acyltransferase 2: Acaa2; acetyl-CoA acyltransferase: Hadhb; acetyl-CoA acyltransferase 1: Acaa1.
(17) Octanoyl-CoA <=> trans-Oct-2-enoyl-CoA. Octanoyl-CoA + FAD <=> trans-Oct-2-enoyl-CoA + FADH2 (R03777, EC 1.3.3.6, 1.3.8.7, 1.3.8.8). Catalysed by acyl-CoA oxidase: Acox1, Acox3; acyl-CoA dehydrogenase: Acadm; long-chain-acyl-CoA dehydrogenase: Acadl.
(18) trans-Oct-2-enoyl-CoA <=> (S)-3-Hydroxyoctanoyl-CoA. (S)-3-Hydroxyoctanoyl-CoA <=> trans-Oct-2-enoyl-CoA + H2O (R04746, EC 4.2.1.17). Catalysed by enoyl-CoA hydratase: Echs1, 138822583; enoyl-CoA hydratase / 3-hydroxyacyl-CoA dehydrogenase / 3,2-trans-enoyl-CoA isomerase: 138832196; enoyl-CoA hydratase / long-chain 3-hydroxyacyl-CoA dehydrogenase: Hadha.
(19) (S)-3-Hydroxyoctanoyl-CoA <=> 3-Oxooctanoyl-CoA. (S)-3-Hydroxyoctanoyl-CoA + NAD+ <=> 3-Oxooctanoyl-CoA + NADH + H+ (R04745, EC 1.1.1.211, 1.1.1.35). Catalysed by 3-hydroxyacyl-CoA dehydrogenase: Hadh; enoyl-CoA hydratase / 3-hydroxyacyl-CoA dehydrogenase / 3,2-trans-enoyl-CoA isomerase: 138832196; enoyl-CoA hydratase / long-chain 3-hydroxyacyl-CoA dehydrogenase: Hadha.
(20) 3-Oxooctanoyl-CoA <=> Hexanoyl-CoA + Acetyl-CoA. Hexanoyl-CoA + Acetyl-CoA <=> CoA + 3-Oxooctanoyl-CoA (R04747, EC 2.3.1.16). Catalysed by acetyl-CoA acyltransferase 2: Acaa2; acetyl-CoA acyltransferase: Hadhb; acetyl-CoA acyltransferase 1: Acaa1.
(21) Hexanoyl-CoA <=> trans-Hex-2-enoyl-CoA. Hexanoyl-CoA + FAD <=> trans-Hex-2-enoyl-CoA + FADH2 (R04751, EC 1.3.3.6, 1.3.8.5, 1.3.8.7, 1.3.8.8). Catalysed by acyl-CoA oxidase: Acox1, Acox3; acyl-CoA dehydrogenase: Acadm; long-chain-acyl-CoA dehydrogenase: Acadl; short-chain 2-methylacyl-CoA dehydrogenase: Acadsb (138803961).
(22) trans-Hex-2-enoyl-CoA <=> (S)-Hydroxyhexanoyl-CoA. (S)-Hydroxyhexanoyl-CoA <=> trans-Hex-2-enoyl-CoA + H2O (R04749, EC 4.2.1.17). Catalysed by enoyl-CoA hydratase: Echs1, 138822583; enoyl-CoA hydratase / 3-hydroxyacyl-CoA dehydrogenase / 3,2-trans-enoyl-CoA isomerase: 138832196; enoyl-CoA hydratase / long-chain 3-hydroxyacyl-CoA dehydrogenase: Hadha.
(23) (S)-Hydroxyhexanoyl-CoA <=> 3-Oxohexanoyl-CoA. (S)-Hydroxyhexanoyl-CoA + NAD+ <=> 3-Oxohexanoyl-CoA + NADH + H+ (R04748, EC 1.1.1.211, 1.1.1.35). Catalysed by 3-hydroxyacyl-CoA dehydrogenase: Hadh; enoyl-CoA hydratase / 3-hydroxyacyl-CoA dehydrogenase / 3,2-trans-enoyl-CoA isomerase: 138832196; enoyl-CoA hydratase / long-chain 3-hydroxyacyl-CoA dehydrogenase: Hadha.
(24) 3-Oxohexanoyl-CoA <=> Butanoyl-CoA + Acetyl-CoA. Acetyl-CoA + Butanoyl-CoA <=> CoA + 3-Oxohexanoyl-CoA (R01177, EC 2.3.1.16). Catalysed by acetyl-CoA acyltransferase 2: Acaa2; acetyl-CoA acyltransferase: Hadhb; acetyl-CoA acyltransferase 1: Acaa1.
(25) Butanoyl-CoA <=> Crotonoyl-CoA. Butanoyl-CoA + FAD <=> FADH2 + Crotonoyl-CoA (R01175, EC 1.3.3.6, 1.3.8.7). Catalysed by acyl-CoA oxidase: Acox1, Acox3; acyl-CoA dehydrogenase: Acadm; short-chain 2-methylacyl-CoA dehydrogenase: Acadsb.
(26) Crotonoyl-CoA <=> (S)-3-Hydroxybutanoyl-CoA. (S)-3-Hydroxybutanoyl-CoA <=> Crotonoyl-CoA + H2O (R03026, EC 4.2.1.17). Catalysed by enoyl-CoA hydratase: Echs1, 138822583; enoyl-CoA hydratase / 3-hydroxyacyl-CoA dehydrogenase / 3,2-trans-enoyl-CoA isomerase: 138832196; enoyl-CoA hydratase / long-chain 3-hydroxyacyl-CoA dehydrogenase: Hadha.
(27) (S)-3-Hydroxybutanoyl-CoA <=> Acetoacetyl-CoA. (S)-3-Hydroxybutanoyl-CoA + NAD+ <=> Acetoacetyl-CoA + NADH + H+ (R01975, EC 1.1.1.35). Catalysed by 3-hydroxyacyl-CoA dehydrogenase: Hadh; enoyl-CoA hydratase / 3-hydroxyacyl-CoA dehydrogenase / 3,2-trans-enoyl-CoA isomerase: 138832196.
(28) Acetoacetyl-CoA <=> Acetyl-CoA. 2 Acetyl-CoA <=> CoA + Acetoacetyl-CoA (R00238, EC 2.3.1.16). Catalysed by acetyl-CoA acyltransferase 2: Acaa2; acetyl-CoA acyltransferase: Hadhb; acetyl-CoA acyltransferase 1: Acaa1.

[Fatty acid elongation in mitochondria (module M00085, complete in this genome)]
(1) Acyl-CoA + Acetyl-CoA => 3-Oxoacyl-CoA. Acyl-CoA + Acetyl-CoA <=> CoA + 3-Oxoacyl-CoA (R00391, EC 2.3.1.16). Catalysed by acetyl-CoA acyltransferase 2: Acaa2; acetyl-CoA acyltransferase: Hadhb.
(2) 3-Oxoacyl-CoA => (3S)-3-Hydroxyacyl-CoA. (3S)-3-Hydroxyacyl-CoA + NAD+ <=> 3-Oxoacyl-CoA + NADH + H+ (R01778, EC 1.1.1.211, 1.1.1.35). Catalysed by 3-hydroxyacyl-CoA dehydrogenase: Hadh; enoyl-CoA hydratase / long-chain 3-hydroxyacyl-CoA dehydrogenase: Hadha.
(3) (3S)-3-Hydroxyacyl-CoA => trans-2,3-Dehydroacyl-CoA. (3S)-3-Hydroxyacyl-CoA <=> trans-2,3-Dehydroacyl-CoA + H2O (R02685, EC 4.2.1.17). Catalysed by enoyl-CoA hydratase: Echs1, 138822583; enoyl-CoA hydratase / long-chain 3-hydroxyacyl-CoA dehydrogenase: Hadha.
(4) trans-2,3-Dehydroacyl-CoA => Acyl-CoA. Acyl-CoA + NADP+ <=> trans-2,3-Dehydroacyl-CoA + NADPH + H+ (R07162, EC 1.3.1.38). Catalysed by mitochondrial enoyl-[acyl-carrier protein] reductase / trans-2-enoyl-CoA reductase: Mecr.
(5) From the substrate of step 1: Butanoyl-CoA + Acetyl-CoA <=> 3-Oxohexanoyl-CoA. Reaction R01177 (Acaa2, Hadhb, Acaa1), as in step 24 of module M00087.
(6) 3-Oxohexanoyl-CoA <=> (S)-Hydroxyhexanoyl-CoA. Reaction R04748 (Hadh, 138832196, Hadha), as in step 23 of module M00087.
(7) (S)-Hydroxyhexanoyl-CoA <=> trans-Hex-2-enoyl-CoA. Reaction R04749 (Echs1, 138822583, 138832196, Hadha), as in step 22 of module M00087.
(8) trans-Hex-2-enoyl-CoA <=> Hexanoyl-CoA. trans-Hex-2-enoyl-CoA + NADPH + H+ <=> Hexanoyl-CoA + NADP+ (R06985, EC 1.3.1.38). Catalysed by mitochondrial enoyl-[acyl-carrier protein] reductase / trans-2-enoyl-CoA reductase: Mecr.
(9) Hexanoyl-CoA + Acetyl-CoA <=> 3-Oxooctanoyl-CoA. Reaction R04747 (Acaa2, Hadhb, Acaa1), as in step 20 of module M00087.
(10) 3-Oxooctanoyl-CoA <=> (S)-3-Hydroxyoctanoyl-CoA. Reaction R04745 (Hadh, 138832196, Hadha), as in step 19 of module M00087.
(11) (S)-3-Hydroxyoctanoyl-CoA <=> trans-Oct-2-enoyl-CoA. Reaction R04746 (Echs1, 138822583, 138832196, Hadha), as in step 18 of module M00087.
(12) trans-Oct-2-enoyl-CoA <=> Octanoyl-CoA. Octanoyl-CoA + NADP+ <=> trans-Oct-2-enoyl-CoA + NADPH + H+ (R03776, EC 1.3.1.38). Catalysed by mitochondrial enoyl-[acyl-carrier protein] reductase / trans-2-enoyl-CoA reductase: Mecr.
(13) Octanoyl-CoA + Acetyl-CoA <=> 3-Oxodecanoyl-CoA. Reaction R03778 (Acaa2, Hadhb, Acaa1), as in step 16 of module M00087.
(14) 3-Oxodecanoyl-CoA <=> (S)-Hydroxydecanoyl-CoA. Reaction R04743 (Hadh, 138832196, Hadha), as in step 15 of module M00087.
(15) (S)-Hydroxydecanoyl-CoA <=> trans-Dec-2-enoyl-CoA. Reaction R04744 (Echs1, 138822583, 138832196, Hadha), as in step 14 of module M00087.
(16) trans-Dec-2-enoyl-CoA <=> Decanoyl-CoA. Decanoyl-CoA + NADP+ <=> trans-Dec-2-enoyl-CoA + NADPH + H+ (R04753, EC 1.3.1.38). Catalysed by mitochondrial enoyl-[acyl-carrier protein] reductase / trans-2-enoyl-CoA reductase: Mecr.
(17) Decanoyl-CoA + Acetyl-CoA <=> 3-Oxododecanoyl-CoA. Reaction R04742 (Acaa2, Hadhb, Acaa1), as in step 12 of module M00087.
(18) 3-Oxododecanoyl-CoA <=> (S)-3-Hydroxydodecanoyl-CoA. Reaction R04741 (Hadh, 138832196, Hadha), as in step 11 of module M00087.
(19) (S)-3-Hydroxydodecanoyl-CoA <=> 2-trans-Dodecenoyl-CoA. Reaction R04170 (Echs1, 138822583, 138832196, Hadha), as in step 10 of module M00087.
(20) 2-trans-Dodecenoyl-CoA <=> Lauroyl-CoA. Lauroyl-CoA + NADP+ <=> 2-trans-Dodecenoyl-CoA + NADPH + H+ (R03856, EC 1.3.1.38). Catalysed by mitochondrial enoyl-[acyl-carrier protein] reductase / trans-2-enoyl-CoA reductase: Mecr.
(21) Lauroyl-CoA + Acetyl-CoA <=> 3-Oxotetradecanoyl-CoA. Reaction R03858 (Acaa2, Hadhb, Acaa1), as in step 8 of module M00087.
(22) 3-Oxotetradecanoyl-CoA <=> (S)-3-Hydroxytetradecanoyl-CoA. Reaction R04739 (Hadh, 138832196, Hadha), as in step 7 of module M00087.
(23) (S)-3-Hydroxytetradecanoyl-CoA <=> trans-Tetradec-2-enoyl-CoA. Reaction R04740 (Echs1, 138822583, 138832196, Hadha), as in step 6 of module M00087.
(24) trans-Tetradec-2-enoyl-CoA <=> Tetradecanoyl-CoA. Tetradecanoyl-CoA + NADP+ <=> trans-Tetradec-2-enoyl-CoA + NADPH + H+ (R03989, EC 1.3.1.38). Catalysed by mitochondrial enoyl-[acyl-carrier protein] reductase / trans-2-enoyl-CoA reductase: Mecr.
(25) Tetradecanoyl-CoA + Acetyl-CoA <=> 3-Oxopalmitoyl-CoA. Reaction R03991 (Acaa2, Hadhb, Acaa1), as in step 4 of module M00087.
(26) 3-Oxopalmitoyl-CoA <=> (S)-3-Hydroxyhexadecanoyl-CoA. Reaction R04737 (Hadh, 138832196, Hadha), as in step 3 of module M00087.
(27) (S)-3-Hydroxyhexadecanoyl-CoA <=> trans-Hexadec-2-enoyl-CoA. Reaction R04738 (Echs1, 138822583, 138832196, Hadha), as in step 2 of module M00087.
(28) trans-Hexadec-2-enoyl-CoA <=> Palmitoyl-CoA. Palmitoyl-CoA + NADP+ <=> trans-Hexadec-2-enoyl-CoA + NADPH + H+ (R01278, EC 1.3.1.38). Catalysed by mitochondrial enoyl-[acyl-carrier protein] reductase / trans-2-enoyl-CoA reductase: Mecr.

[N-glycan precursor biosynthesis (module M00055, complete in this genome)]
(1) Dolichyl phosphate <=> N-Acetyl-D-glucosaminyldiphosphodolichol. Reaction R05969.
(2) N-Acetyl-D-glucosaminyldiphosphodolichol <=> N,N'-Chitobiosyldiphosphodolichol. UDP-N-acetyl-D-glucosamine + N-Acetyl-D-glucosaminyldiphosphodolichol <=> UDP + N,N'-Chitobiosyldiphosphodolichol (R05970, EC 2.4.1.141). Catalysed by beta-1,4-N-acetylglucosaminyltransferase: Alg13 (138840123); beta-1,4-N-acetylglucosaminyltransferase: Alg14 (138817268).
(3) N,N'-Chitobiosyldiphosphodolichol <=> (GlcNAc)2 (Man)1 (PP-Dol)1. GDP-D-mannose + N,N'-Chitobiosyldiphosphodolichol <=> GDP + G00003 (R05972, EC 2.4.1.142). Catalysed by beta-1,4-mannosyltransferase: Alg1 (138814557), 138816068.
(4) (GlcNAc)2 (Man)1 (PP-Dol)1 <=> (GlcNAc)2 (Man)2 (PP-Dol)1. GDP-D-mannose + G00003 <=> GDP + G00004 (R05973, EC 2.4.1.132). Catalysed by alpha-1,3/alpha-1,6-mannosyltransferase: Alg2 (138819249).
(5) (GlcNAc)2 (Man)2 (PP-Dol)1 <=> (GlcNAc)2 (Man)3 (PP-Dol)1. GDP-D-mannose + G00004 <=> GDP + G00005 (R06238, EC 2.4.1.257). Catalysed by alpha-1,3/alpha-1,6-mannosyltransferase: Alg2.
(6) (GlcNAc)2 (Man)3 (PP-Dol)1 <=> (GlcNAc)2 (Man)4 (PP-Dol)1. G00005 + GDP-D-mannose <=> G10526 + GDP (R06127, EC 2.4.1.131). Catalysed by alpha-1,2-mannosyltransferase: 138812166.
(7) (GlcNAc)2 (Man)4 (PP-Dol)1 <=> (GlcNAc)2 (Man)5 (PP-Dol)1. G10526 + GDP-D-mannose <=> G00006 + GDP (R06128, EC 2.4.1.131). Catalysed by alpha-1,2-mannosyltransferase: 138812166.
(8) (GlcNAc)2 (Man)5 (PP-Dol)1 <=> (GlcNAc)2 (Man)6 (PP-Dol)1. Dolichyl phosphate D-mannose + G00006 <=> Dolichyl phosphate + G10595 (R06258, EC 2.4.1.258). Catalysed by alpha-1,3-mannosyltransferase: Alg3 (138832181).
(9) (GlcNAc)2 (Man)6 (PP-Dol)1 <=> (GlcNAc)2 (Man)7 (PP-Dol)1. Dolichyl phosphate D-mannose + G10595 <=> Dolichyl phosphate + G10596 (R06259, EC 2.4.1.259). Catalysed by alpha-1,2-mannosyltransferase: Alg9 (138838923).
(10) (GlcNAc)2 (Man)7 (PP-Dol)1 <=> (GlcNAc)2 (Man)8 (PP-Dol)1. Dolichyl phosphate D-mannose + G10596 <=> Dolichyl phosphate + G10597 (R06260, EC 2.4.1.260). Catalysed by alpha-1,6-mannosyltransferase: Alg12 (138811871).
(11) (GlcNAc)2 (Man)8 (PP-Dol)1 <=> (GlcNAc)2 (Man)9 (PP-Dol)1. Dolichyl phosphate D-mannose + G10597 <=> Dolichyl phosphate + G00007 (R06261, EC 2.4.1.261). Catalysed by alpha-1,2-mannosyltransferase: Alg9.
(12) From the substrate of step 1: Dolichyl phosphate <=> Dolichyl beta-D-glucosyl phosphate. UDP-glucose + Dolichyl phosphate <=> UDP + Dolichyl beta-D-glucosyl phosphate (R01005, EC 2.4.1.117). Catalysed by dolichyl-phosphate beta-glucosyltransferase: Alg5 (138814093).
(13) Dolichyl beta-D-glucosyl phosphate + (GlcNAc)2 (Man)9 (PP-Dol)1 <=> (Glc)1 (GlcNAc)2 (Man)9 (PP-Dol)1. Dolichyl D-glucosyl phosphate + G00007 <=> Dolichyl phosphate + G10598 (R06262, EC 2.4.1.267). Catalysed by alpha-1,3-glucosyltransferase: Alg6 (138815147).
(14) (Glc)1 (GlcNAc)2 (Man)9 (PP-Dol)1 <=> (Glc)2 (GlcNAc)2 (Man)9 (PP-Dol)1. Dolichyl D-glucosyl phosphate + G10598 <=> Dolichyl phosphate + G10599 (R06263, EC 2.4.1.265). Catalysed by alpha-1,3-glucosyltransferase: Alg8 (138836363).
(15) (Glc)2 (GlcNAc)2 (Man)9 (PP-Dol)1 <=> (Glc)3 (GlcNAc)2 (Man)9 (PP-Dol)1. Dolichyl D-glucosyl phosphate + G10599 <=> Dolichyl phosphate + G00008 (R06264, EC 2.4.1.256). Catalysed by alpha-1,2-glucosyltransferase: 138839166.

[Citrate cycle (TCA cycle, Krebs cycle) (module M00009, complete in this genome)]
(1) Acetyl-CoA + Oxaloacetate <=> Citrate. Citrate + CoA <=> Acetyl-CoA + H2O + Oxaloacetate (R00351, EC 2.3.3.1). Catalysed by citrate synthase: Cs (138841998).
(2) Citrate <=> Isocitrate. Citrate <=> cis-Aconitate + H2O (R01325, EC 4.2.1.3). Catalysed by aconitate hydratase: Aco2 (138811795), Aco1 (138817804). Then: Isocitrate <=> cis-Aconitate + H2O (R01900, EC 4.2.1.3). Catalysed by aconitate hydratase: Aco2, Aco1. Alternatively: Citrate <=> Isocitrate (R01324, EC 4.2.1.3). Catalysed by aconitate hydratase: Aco2, Aco1.
(3) Isocitrate <=> 2-Oxoglutarate. Isocitrate + NADP+ <=> Oxalosuccinate + NADPH + H+ (R01899, EC 1.1.1.42). Catalysed by isocitrate dehydrogenase: Idh1 (138824541), Idh2 (138842090). Then: Oxalosuccinate <=> 2-Oxoglutarate + CO2 (R00268, EC 1.1.1.42). Catalysed by isocitrate dehydrogenase: Idh1, Idh2. Alternatively: Isocitrate + NADP+ <=> 2-Oxoglutarate + CO2 + NADPH + H+ (R00267, EC 1.1.1.42). Catalysed by isocitrate dehydrogenase: Idh1, Idh2. Alternatively: Isocitrate + NAD+ <=> 2-Oxoglutarate + CO2 + NADH + H+ (R00709, EC 1.1.1.41). Catalysed by isocitrate dehydrogenase (NAD+): Idh3b (138816811), 138833759, Idh3g (138839983), Idh3a (138841868).
(4) 2-Oxoglutarate + Enzyme N6-(lipoyl)lysine => [Dihydrolipoyllysine-residue succinyltransferase] S-succinyldihydrolipoyllysine. 2-Oxoglutarate + Thiamin diphosphate <=> 3-Carboxy-1-hydroxypropyl-ThPP + CO2 (R00621, EC 1.2.4.2). Catalysed by 2-oxoglutarate dehydrogenase E1 component: Ogdh (138822044), Ogdhl (138826010). Then: 3-Carboxy-1-hydroxypropyl-ThPP + Enzyme N6-(lipoyl)lysine <=> [Dihydrolipoyllysine-residue succinyltransferase] S-succinyldihydrolipoyllysine + Thiamin diphosphate (R03316, EC 1.2.4.2). Catalysed by 2-oxoglutarate dehydrogenase E1 component: Ogdh, Ogdhl. Alternatively: 2-Oxoglutarate + Enzyme N6-(lipoyl)lysine <=> [Dihydrolipoyllysine-residue succinyltransferase] S-succinyldihydrolipoyllysine + CO2 (R01700, EC 1.2.4.2). Catalysed by 2-oxoglutarate dehydrogenase E1 component: Ogdh, Ogdhl.
(5) [Dihydrolipoyllysine-residue succinyltransferase] S-succinyldihydrolipoyllysine => Succinyl-CoA + Enzyme N6-(dihydrolipoyl)lysine. Succinyl-CoA + Enzyme N6-(dihydrolipoyl)lysine <=> CoA + [Dihydrolipoyllysine-residue succinyltransferase] S-succinyldihydrolipoyllysine (R02570, EC 2.3.1.61). Catalysed by 2-oxoglutarate dehydrogenase E2 component (dihydrolipoamide succinyltransferase): Dlst (138832262).
(6) Enzyme N6-(dihydrolipoyl)lysine <=> Enzyme N6-(lipoyl)lysine. Enzyme N6-(dihydrolipoyl)lysine + NAD+ <=> Enzyme N6-(lipoyl)lysine + NADH + H+ (R07618, EC 1.8.1.4). Catalysed by dihydrolipoyl dehydrogenase: Dld (138809563).
(7) Succinyl-CoA <=> Succinate. GTP + Succinate + CoA <=> GDP + Orthophosphate + Succinyl-CoA (R00432, EC 6.2.1.4). Catalysed by succinyl-CoA synthetase alpha subunit: Suclg1 (138804685); succinyl-CoA synthetase beta subunit: Sucla2 (138814208), Suclg2 (138824738). Alternatively: ITP + Succinate + CoA <=> IDP + Orthophosphate + Succinyl-CoA (R00727, EC 6.2.1.4). Catalysed by succinyl-CoA synthetase alpha subunit: Suclg1; succinyl-CoA synthetase beta subunit: Sucla2, Suclg2.
